kegg_model (ArnaudBelcour/kegg2bipartitegraph): Lutein biosynthesis, plants, lycopene => lutein
Organism: an organism or community that the file does not name
4 reactions and 5 genes.

reaction | equation | compartment | EC | gene rule | PMID
carotenoid psi-end group lyase (decyclizing) | Lycopene → delta-Carotene | cytosol | - | K06444 | -
carotenoid beta-end group lyase (decyclizing) | delta-Carotene → alpha-Carotene | cytosol | - | K06443 | -
alpha-carotene,reduced ferredoxin [iron-sulfur] cluster:oxygen 3-oxidoreductase | alpha-Carotene + 2 Reduced ferredoxin + H+ + Oxygen → Zeinoxanthin + 2 Oxidized ferredoxin + H2O | cytosol | - | K15746 or K15747 | -
zeinoxanthin,[reduced NADPH---hemoprotein reductase]:oxygen oxidoreductase (3-hydroxylating) | Zeinoxanthin + [Reduced NADPH---hemoprotein reductase] + Oxygen → Lutein + [Oxidized NADPH---hemoprotein reductase] + H2O | cytosol | - | K09837 | -